Cardiolipin Biosynthesis CL(a-15:0/17:0/i-17:0/i-18:0) (SMP0665070)

Organism: Rattus norvegicus
Category: Metabolite Pathway / Metabolic
Propagated by homology from SMP0224558

Summary
Cardiolipin (CL) is an important component of the inner mitochondrial membrane where it constitutes about 20% of the total lipid composition. It is essential for the optimal function of numerous enzymes that are involved in mitochondrial energy metabolism (Wikipedia). Cardiolipin biosynthesis occurs mainly in the mitochondria, but there also exists an alternative synthesis route for CDP-diacylglycerol that takes place in the endoplasmic reticulum. This second route may supplement this pathway. All membrane-localized enzymes are coloured dark green in the image. First, dihydroxyacetone phosphate (or glycerone phosphate) from glycolysis is used by the cytosolic enzyme glycerol-3-phosphate dehydrogenase [NAD(+)] to synthesize sn-glycerol 3-phosphate. Second, the mitochondrial outer membrane enzyme glycerol-3-phosphate acyltransferase esterifies an acyl-group to the sn-1 position of sn-glycerol 3-phosphate to form 1-acyl-sn-glycerol 3-phosphate (lysophosphatidic acid or LPA). Third, the enzyme 1-acyl-sn-glycerol-3-phosphate acyltransferase converts LPA into phosphatidic acid (PA or 1,2-diacyl-sn-glycerol 3-phosphate) by esterifying an acyl-group to the sn-2 position of the glycerol backbone. PA is then transferred to the inner mitochondrial membrane to continue cardiolipin synthesis. Fourth, magnesium-dependent phosphatidate cytidylyltransferase catalyzes the conversion of PA into CDP-diacylglycerol. Fifth, CDP-diacylglycerol--glycerol-3-phosphate 3-phosphatidyltransferase synthesizes phosphatidylglycerophosphate (PGP). Sixth, phosphatidylglycerophosphatase and protein-tyrosine phosphatase dephosphorylates PGP to form phosphatidylglycerol (PG). Last, cardiolipin synthase catalyzes the synthesis of cardiolipin by transferring a phosphatidyl group from a second CDP-diacylglycerol to PG. It requires a divalent metal cation cofactor.

References
PMID 15057822, PMID 22673903, PMID 15489334, PMID 15632090